Phenylalanine metabolism in Penicillium chrysogenum
Subsystem of Penicillium chrysogenum genome-scale model (SysBioChalmers/RAVEN), a genome-scale metabolic model of Penicillium chrysogenum. It holds 6 reactions and 9 genes.

- ATP + coenzyme A + phenylacetate -> AMP + diphosphate + phenylacetyl-CoA in the peroxisome. phenylacetate:CoA ligase (EC 6.2.1.30), encoded by Pc21g22010 or pclA or Pc22g20270 or Pc13g12270. PMID 6819990, 17612506, 16321143, 19156454, 17419769, 1761422, 2178138, 18834333, 8969218. KEGG R02539.
- NADPH + O2 + phenoxyacetate -> 4-hydroxyphenoxyacetate + H2O + NADP(+) in the cytosol. phenoxyacetate 4-hydroxylase (EC 1.14.13.-), encoded by pahA or Pc16g01770. it has been reported that the hydroxylase can yield several different hydroxylation patterns, but I only include p-OH-POA and o-OH-PAA since those are of interest in penicillin metabolism. should be in peroxisome but problems with redox balance
- keto-phenylpyruvate -> CO2 + phenylacetaldehyde in the cytosol. phenylpyruvate carboxy-lyase (phenylacetaldehyde-forming) (EC 4.1.1.43), encoded by Pc13g09300 or Pc16g13320. KEGG R01377. changed directionality
- H2O + NAD(+) + phenylacetaldehyde <-> NADH + phenylacetate in the cytosol. phenylacetaldehyde:NAD+ oxidoreductase (EC 1.2.1.5), encoded by Pc22g03630. PMID 16253533. KEGG R02536.
- NADPH + O2 + phenylacetate -> 2-hydroxyphenylacetate + H2O + NADP(+) in the cytosol. phenylacetate 2-hydroxylase (EC 1.14.13.-), encoded by pahA or Pc16g01770. it has been reported that the hydroxylase can yield several different hydroxylation patterns, but I only include p-OH-POA and o-OH-PAA since those are of interest in penicillin metabolism. should be in peroxisome but problems with redox balance
- 2-hydroxyphenylacetate + NADH + O2 -> H2O + homogentisate + NAD(+) in the cytosol. 2-hydroxyphenylacetate hydroxylase (EC 1.14.13.-), no gene assigned. PMID 19203396. KEGG R05450. included to allow breakdown of paa without penicillin production. Cannot find correct gene